ubiquinol-6 biosynthesis from 4-aminobenzoate (yeast) in Roseicyclus elongatus
Subsystem of Roseibacterium-elongatum (paromita98/RECONSTRUCTION-OF-GENOME-SCALE-METABOLIC-MODEL), a genome-scale metabolic model of Roseicyclus elongatus. It holds 13 reactions and 3 genes.

reaction | equation | compartment | EC | gene rule | PMID
rxn03224_c0: S-adenosyl-L-methionine:3-hexaprenyl-4,5-dihydroxylate O-methyltransferase | S-Adenosyl-L-methionine + 3-Hexaprenyl-4,5-dihydroxybenzoate ⇌ H+ + S-Adenosyl-homocysteine + 3-Hexaprenyl-4-hydroxy-5-methoxybenzoate | cytosol | 2.1.1.114 | NZ_CP004372_1_938949_939671 | -
rxn05003_c0: S-adenosyl-L-methionine:2-nonaprenyl-3-methyl-5-hydroxy-6-methoxy-1,4-benzoquinone 3-O-methyltransferase | S-Adenosyl-L-methionine + 3-Demethylubiquinone-9 ⇌ S-Adenosyl-homocysteine + Ubiquinone-9 | cytosol | 2.1.1.64 | NZ_CP004372_1_938916_939668 | -
rxn08353_c0: 5-demethylubiquinone-8 methyltransferase | S-Adenosyl-L-methionine + 2-Octaprenyl-3-methyl-5-hydroxy-6-methoxy-1,4-benzoquinol ⇌ H+ + S-Adenosyl-homocysteine + Ubiquinol-8 | cytosol | 2.1.1.64 | NZ_CP004372_1_938916_939668 | -
rxn11946_c0: 3-demethylubiquinone-9 3-o-methyltransferase | S-Adenosyl-L-methionine + 2-Octaprenyl-3-methyl-5-hydroxy-6-methoxy-1,4-benzoquinone ⇌ H+ + S-Adenosyl-homocysteine + Ubiquinone-8 | cytosol | 2.1.1.64 | NZ_CP004372_1_938916_939668 | -
rxn13186_c0: S-adenosyl-L-methionine:2-hexaprenyl-3-methyl-5-hydroxy-6-methoxy-1,4-benzoquinone 3-O-methyltransferase | S-Adenosyl-L-methionine + 2-Hexaprenyl-3-methyl-5-hydroxy-6-methoxy-1,4-benzoquinone ⇌ S-Adenosyl-homocysteine + Ubiquinone-6 | cytosol | 2.1.1.114 | NZ_CP004372_1_938949_939671 | -
rxn14042_c0: S-adenosyl-L-methionine:3-Polyprenyl-4,5-dihydroxylate5-O-methyltransferase | S-Adenosyl-L-methionine + 3-Polyprenyl-4,5-dihydroxybenzoate ⇌ H+ + S-Adenosyl-homocysteine + 3-Polyprenyl-4-hydroxy-5-methoxybenzoate | cytosol | 2.1.1.114 | NZ_CP004372_1_938949_939671 | -
rxn15785_c0: R08781 | S-Adenosyl-L-methionine + 2-Polyprenyl-3-methyl-5-hydroxy-6-methoxy-1,4-benzoquinone ⇌ H+ + S-Adenosyl-homocysteine + Q | cytosol | 2.1.1.64 | NZ_CP004372_1_938916_939668 | -
rxn03391_c0: rxn03391 | S-Adenosyl-L-methionine + 2-Hexaprenyl-6-methoxy-1,4-benzoquinone → H+ + S-Adenosyl-homocysteine + 2-Hexaprenyl-3-methyl-6-methoxy-1,4-benzoquinone | cytosol | 2.1.1.201 | NZ_CP004372_1_1295062_1295823 | -
rxn03397_c0 | S-Adenosyl-L-methionine + 2-Octaprenyl-6-methoxy-1,4-benzoquinone → H+ + S-Adenosyl-homocysteine + 2-Octaprenyl-3-methyl-6-methoxy-1,4-benzoquinone | cytosol | 2.1.1.201 | NZ_CP004372_1_1295062_1295823 | -
rxn03894_c0: rxn03894 | 4-Hydroxybenzoate + all-trans-Hexaprenyl diphosphate → PPi + H+ + 3-Hexaprenyl-4-hydroxybenzoate | cytosol | 2.5.1.39 | - | -
rxn05034_c0: solanesyl-diphosphate:4-hydroxybenzoate nonaprenyltransferase | 4-Hydroxybenzoate + Solanesyl diphosphate → PPi + H+ + Nonaprenyl-4-hydroxybenzoate | cytosol | 2.5.1.39 | - | -
rxn09039_c0: 2-Octaprenyl-6-methoxy-benzoquinol methylase | S-Adenosyl-L-methionine + 2-Octaprenyl-6-methoxy-1,4-benzoquinol → H+ + S-Adenosyl-homocysteine + 2-Octaprenyl3-methyl-6-methoxy- 1,4-benzoquinol | cytosol | 2.1.1.201 | NZ_CP004372_1_1295062_1295823 | -
rxn15783_c0: R08774 | S-Adenosyl-L-methionine + 2-Polyprenyl-6-methoxy-1,4-benzoquinone → H+ + S-Adenosyl-homocysteine + 2-Polyprenyl-3-methyl-6-methoxy-1,4-benzoquinone | cytosol | 2.1.1.201 | NZ_CP004372_1_1295062_1295823 | -